One subsystem of Path2Models BMID000000142203, a genome-scale metabolic model of Bacillus thuringiensis HD-771: 18 reactions and 21 genes.
The model assigns no subsystems; reactions are grouped by the KEGG pathway of their KEGG reaction, so a group may be only a fragment of its pathway. Arrows are two-way because the pipeline did not curate directions.

- D-fructofuranose 1,6-bisphosphate(4-) <-> D-glyceraldehyde 3-phosphate + glycerone phosphate in the intracellular. D-fructose-1,6-bisphosphate D-glyceraldehyde-3-phosphate-lyase (glycerone-phosphate-forming) (EC 4.1.2.13), encoded by BTG_21705. KEGG R01068, R01070.
- H(+) + NADH(2-) + 3-phosphonato-D-glyceroyl phosphate(4-) <-> D-glyceraldehyde 3-phosphate + NAD(+) + phosphate in the intracellular. D-glyceraldehyde-3-phosphate:NAD+ oxidoreductase (phosphorylating) (EC 1.2.1.12, 1.2.1.13, 1.2.1.59), encoded by BTG_23040 or BTG_25950. KEGG R01061.
- glycerone phosphate <-> D-glyceraldehyde 3-phosphate in the intracellular. D-glyceraldehyde-3-phosphate aldose-ketose-isomerase (EC 5.3.1.1), encoded by BTG_23050. KEGG R01015.
- sedoheptulose 7-phosphate(2-) + D-glyceraldehyde 3-phosphate <-> D-xylulose 5-phosphate(2-) + D-ribose 5-phosphate in the intracellular. Sedoheptulose-7-phosphate:D-glyceraldehyde-3-phosphate glycolaldehyde transferase (EC 2.2.1.1), encoded by BTG_00945 or BTG_02610. KEGG R01641.
- D-ribulose 5-phosphate(2-) <-> D-ribose 5-phosphate in the intracellular. D-ribose-5-phosphate aldose-ketose-isomerase (EC 5.3.1.20, 5.3.1.6), encoded by BTG_05420 or BTG_21805. KEGG R01056.
- D-xylulose 5-phosphate(2-) <-> D-ribulose 5-phosphate(2-) in the intracellular. D-Ribulose-5-phosphate 3-epimerase (EC 5.1.3.1), encoded by BTG_30480. KEGG R01529.
- D-xylulose 5-phosphate(2-) + D-erythrose 4-phosphate(2-) <-> D-glyceraldehyde 3-phosphate + beta-D-fructofuranose 6-phosphate(2-) in the intracellular. D-Fructose 6-phosphate:D-glyceraldehyde-3-phosphate glycolaldehyde transferase (EC 2.2.1.1), encoded by BTG_00945 or BTG_02610. KEGG R01067, R01830.
- H(+) + 3-phosphonato-D-glyceroyl phosphate(4-) + NADPH <-> NADP(+) + D-glyceraldehyde 3-phosphate + phosphate in the intracellular. D-glyceraldehyde-3-phosphate:NADP+ oxidoreductase (phosphorylating) (EC 1.2.1.13, 1.2.1.59), encoded by BTG_23040 or BTG_25950. KEGG R01063.
- H(+) + oxaloacetate + NADPH <-> NADP(+) + (S)-malate in the intracellular. (S)-malate:NADP+ oxidoreductase (EC 1.1.1.299, 1.1.1.82), encoded by BTG_25900. KEGG R00343.
- H(+) + NADH(2-) + oxaloacetate <-> NAD(+) + (S)-malate in the intracellular. (S)-malate:NAD+ oxidoreductase (EC 1.1.1.299, 1.1.1.37, 1.1.1.38), encoded by BTG_25900. KEGG R00342.
- NAD(+) + (S)-malate <-> NADH(2-) + CO(2) + pyruvate in the intracellular. (S)-malate:NAD+ oxidoreductase (decarboxylating) (EC 1.1.1.38, 1.1.1.39, 1.1.1.40, 4.1.1.3), encoded by BTG_11730 or BTG_18265 or BTG_25845. KEGG R00214.
- CO(2) + ADP + phosphoenolpyruvate <-> ATP + oxaloacetate in the intracellular. ATP:oxaloacetate carboxy-lyase (transphosphorylating;phosphoenolpyruvate-forming) (EC 4.1.1.49), encoded by BTG_25040. KEGG R00341.
- oxaloacetate + L-glutamate <-> 2-oxoglutarate + L-aspartate(1-) in the intracellular. L-Aspartate:2-oxoglutarate aminotransferase (EC 2.6.1.1), encoded by BTG_13015. KEGG R00355.
- pyruvate + L-glutamate <-> 2-oxoglutarate + L-alanine zwitterion in the intracellular. L-Alanine:2-oxoglutarate aminotransferase (EC 2.6.1.2), encoded by BTG_18190 or BTG_25745 or BTG_13015. KEGG R00258.
- H(+) + oxaloacetate + phosphate <-> CO(2) + H2O + phosphoenolpyruvate in the intracellular. phosphate:oxaloacetate carboxy-lyase (adding phosphate;phosphoenolpyruvate-forming) (EC 4.1.1.31), encoded by BTG_25040. KEGG R00345.
- H2O + D-fructofuranose 1,6-bisphosphate(4-) <-> beta-D-fructofuranose 6-phosphate(2-) + phosphate in the intracellular. D-Fructose-1,6-bisphosphate 1-phosphohydrolase (EC 3.1.3.11), encoded by BTG_21720 or BTG_24030 or BTG_25865. KEGG R00762, R04780.
- D-erythrose 4-phosphate(2-) + glycerone phosphate <-> sedoheptulose 1,7-bisphosphate(4-) in the intracellular. Sedoheptulose 1,7-bisphosphate D-glyceraldehyde-3-phosphate-lyase (EC 4.1.2.-, 4.1.2.13), encoded by BTG_21705. KEGG R01829.
- 3-phosphonato-D-glyceroyl phosphate(4-) + ADP <-> 3-phospho-D-glycerate + ATP in the intracellular. ATP:3-phospho-D-glycerate 1-phosphotransferase (EC 2.7.2.3), encoded by BTG_23045. KEGG R01512.

Genes: BTG_21705, BTG_23040, BTG_25950, BTG_23050, BTG_21720, BTG_24030, BTG_25865, BTG_23045, BTG_25040, BTG_25900, BTG_00945, BTG_02610, BTG_05420, BTG_21805, BTG_30480, BTG_13015, BTG_11730, BTG_18265, BTG_25845, BTG_18190, BTG_25745

Subsystem: Carbon fixation in photosynthetic organisms